One subsystem of model_spneumoniaeR6 (BioSystemsUM/BioISO), a genome-scale metabolic model of an organism or community that the file does not name: 4 reactions and 4 genes.

reaction | equation | compartment | EC | gene rule | PMID
Acetyl-CoA+EnzymeN6-(dihydrolipoyl)lysine<=>CoA+[Dihydrolipoyllysine-residueacetyltransferase]S-acetyldihydrolipoyllysine | Enzyme N6-(dihydrolipoyl)lysine + Acetyl-CoA <=> CoA + [Dihydrolipoyllysine-residue acetyltransferase] S-acetyldihydrolipoyllysine | cytoplasmic | 2.3.1.12 | acoC | -
EnzymeN6-(dihydrolipoyl)lysine+NAD+<=>EnzymeN6-(lipoyl)lysine+NADH+H+ | Enzyme N6-(dihydrolipoyl)lysine + NAD+ <=> NADH + H+ + Enzyme N6-(lipoyl)lysine | cytoplasmic | 1.8.1.4 | acoL | -
2-(alpha-Hydroxyethyl)thiaminediphosphate+EnzymeN6-(lipoyl)lysine=>[Dihydrolipoyllysine-residueacetyltransferase]S-acetyldihydrolipoyllysine+Thiamindiphosphate | 2-(alpha-Hydroxyethyl)thiamine diphosphate + Enzyme N6-(lipoyl)lysine => Thiamin diphosphate + [Dihydrolipoyllysine-residue acetyltransferase] S-acetyldihydrolipoyllysine | cytoplasmic | 1.2.4.1 | - | -
Pyruvate+Thiamindiphosphate=>2-(alpha-Hydroxyethyl)thiaminediphosphate+CO2 | Thiamin diphosphate + Pyruvate => 2-(alpha-Hydroxyethyl)thiamine diphosphate + CO2 | cytoplasmic | 1.2.4.1, 2.2.1.6, 4.1.1.1 | ilvH or ilvB | -

Subsystem: Citrate cycle (TCA cycle)